Organism: Saccharomyces cerevisiae
Category: Metabolite Pathway / Metabolic

Summary
The biosynthesis of cardiolipin (CL) begins in the endoplasmic reticulum. Glycerone phosphate interacts with an NADPH resulting in the release of NADP and glycerol 3-phosphate. Glycerol 3-phosphate reacts with glycerol-3-phosphate O-acyltransferase resulting in the release of 1-acyl-sn-glycerol 3-phosphate (lysophosphatidic acid or LysoPA). The resulting compound reacts with an acyl-CoA via lysophosphatidate acyltransferase, resulting in the release of a phosphatidic acid (PA or 1,2-diacyl-sn-glycerol 3-phosphate). Phosphatidic acid is transported to the mitochondrial outer membrane. Once in, it gets transported into the mitochondrial inner membrane. The phosphatidic acid reacts with cytidine triphosphate through a phosphatidate cytidyltransferase resulting in the release of a CDP-diacylglycerol (CDP-DG). The resulting compound reacts with a glycerol 3-phosphate through a CDP-diacylglycerol-glycerol-3-phosphate 3-phosphatidyltransferase resulting in the release of cytidine monophosphate and phosphatidylglycerophosphate (PGP). PGP reacts with phosphatidylglycerophosphatase GEP4 resulting in the release of phosphatidylglycerol (PG). PG reacts with a CDP-DG through a cardiolipin synthase resulting in the release of CL and cytidine monophosphate. Cardiolipin remodelling begins with the removal of an acyl chain to form 1-monolysocardiolipin (1-MLCL) via the lipase Cld1p. This is followed by the enzyme Taz1p transferring an acyl chain from a phospholipid (e.g. phosphatidylcholine) to reform cardiolipin.

Proteins
Glycerol-3-phosphate O-acyltransferase 2 (GPT2, P36148); Glycerol-3-phosphate O-acyltransferase 1 (SCT1, P32784); acyl-CoA:lyso-phospholipid acyltransferase (ALE1, Q08548); Probable 1-acyl-sn-glycerol-3-phosphate acyltransferase (SLC1, P33333); Lipase 4 (TGL4, P36165); Lysophosphatidic acid:oleoyl-CoA acyltransferase 1 (LOA1, Q06508); Lipase 5 (TGL5, Q12043); CDP-diacylglycerol--glycerol-3-phosphate 3-phosphatidyltransferase (PGS1, P25578); Phosphatidate cytidylyltransferase, mitochondrial (TAM41, P53230); Phosphatidylglycerophosphatase GEP4, mitochondrial (GEP4, P38812); Protein UPS1, mitochondrial (UPS1, Q05776); Mitochondrial distribution and morphology protein 34 (MDM34, P53083); Phosphatidate cytidylyltransferase (CDS1, P38221); Mitochondrial distribution and morphology protein 35 (MDM35, O60200); Maintenance of mitochondrial morphology protein 1 (MMM1, P41800); Mitochondrial distribution and morphology protein 10 (MDM10, P18409); Mitochondrial distribution and morphology protein 12 (MDM12, Q92328); Cardiolipin synthase (CMP-forming) (CRD1, Q07560); lipase Cldp1 (CENPK1137D_3078, N1P9W4); transacylase Taz1p (CENPK1137D_1833, N1NWI7)

Metabolites
(2E)-Hexadecenoyl-CoA; 1-MLCL(0:0/15:0/15:1(9Z)/16:0); 1-palmitoylglycerol 3-phosphate; 2-MLCL(15:0/15:1(9Z)/16:0/0:0); CDP-DG(15:0/15:1(9Z)); CDP-DG(16:0/24:1(11Z)); CL(15:0/15:1(9Z)/16:0/24:1(11Z)); Coenzyme A; Cytidine monophosphate; Cytidine triphosphate; Glycerol 3-phosphate; Glycerone phosphate; Hydrogen Ion; NADP; NADPH; PA(15:0/15:1(9Z)); PG(15:0/15:1(9Z)); PGP(15:0/15:1(9Z)); Palmityl-CoA; Phosphate; Pyrophosphate; Water

Steps
1. Hydrogen Ion + Glycerone phosphate + NADPH => NADP + Glycerol 3-phosphate
2. (2E)-Hexadecenoyl-CoA + Glycerol 3-phosphate => Coenzyme A + 1-palmitoylglycerol 3-phosphate; enzyme: Glycerol-3-phosphate O-acyltransferase (GPT2, SCT1)
3. Palmityl-CoA + 1-palmitoylglycerol 3-phosphate => Coenzyme A + PA(15:0/15:1(9Z)); enzyme: oleoyl-CoA: lysophosphatidate acyltransferase (LOA1, ALE1, TGL4, SLC1, TGL5)
4. Transport: PA(15:0/15:1(9Z)) [Mitochondrial Outer Membrane] => PA(15:0/15:1(9Z)) [Inner Membrane]; transporter: Ups1/Mdm35p heterodimer (UPS1, MDM35)
5. Transport: PA(15:0/15:1(9Z)) [Endoplasmic Reticulum] => PA(15:0/15:1(9Z)) [Mitochondrial Outer Membrane]; transporter: ERMES COMPLEX (MMM1, MDM12, MDM10, MDM34)
6. PA(15:0/15:1(9Z)) + Cytidine triphosphate + Hydrogen Ion => CDP-DG(15:0/15:1(9Z)) + Pyrophosphate; enzyme: Phosphatidate cytidylyltransferase (CDS1, TAM41); EC 2.7.7.41
7. CDP-DG(15:0/15:1(9Z)) + Glycerol 3-phosphate => PGP(15:0/15:1(9Z)) + Cytidine monophosphate + Hydrogen Ion; enzyme: CDP-diacylglycerol--glycerol-3-phosphate 3-phosphatidyltransferase (PGS1); EC 2.7.8.5
8. PGP(15:0/15:1(9Z)) + Water => PG(15:0/15:1(9Z)) + Phosphate; enzyme: Phosphatidylglycerophosphatase GEP4, mitochondrial (GEP4); EC 3.1.3.27
9. PG(15:0/15:1(9Z)) + CDP-DG(16:0/24:1(11Z)) => Cytidine monophosphate + Hydrogen Ion + CL(15:0/15:1(9Z)/16:0/24:1(11Z)); enzyme: Cardiolipin synthase (CMP-forming) (CRD1); EC 2.7.8.41
10. CL(15:0/15:1(9Z)/16:0/24:1(11Z)) => CL(15:0/15:1(9Z)/16:0/24:1(11Z)) (the change is not specified)
11. CL(15:0/15:1(9Z)/16:0/24:1(11Z)) => 1-MLCL(0:0/15:0/15:1(9Z)/16:0); enzyme: lipase Cldp1 (CENPK1137D_3078)
12. 1-MLCL(0:0/15:0/15:1(9Z)/16:0) => 2-MLCL(15:0/15:1(9Z)/16:0/0:0)
13. 2-MLCL(15:0/15:1(9Z)/16:0/0:0) => 2-MLCL(15:0/15:1(9Z)/16:0/0:0) (the change is not specified)
14. 2-MLCL(15:0/15:1(9Z)/16:0/0:0) => CL(15:0/15:1(9Z)/16:0/24:1(11Z)); enzyme: transacylase Taz1p (CENPK1137D_1833)

References
PMID 8196651, PMID 7961476, PMID 15210723, PMID 7476212, PMID 8789261, PMID 9169874, PMID 11544256, PMID 8196765, PMID 24374639, PMID 7608137, PMID 1332308, PMID 8972579, PMID 8203164

Pathway: Cardiolipin Biosynthesis CL(15:0/15:1(9Z)/16:0/24:1(11Z)) (SMP0010790, PW011648)